bin.5.strict (franciscozorrilla/metaGEM): Fatty Acid Metabolism
Organism: an organism or community that the file does not name
3 reactions.
The model file names no subsystems; reactions are grouped by the subsystem or pathway that their identifiers have in BiGG, VMH, KEGG or MetaCyc, so a group may be only a fragment of its pathway.

- ATP + 9 Coenzyme A + 7 Flavin adenine dinucleotide oxidized + 8 H2O + 8 Nicotinamide adenine dinucleotide + Octadecenoate (n-C18:1) → 9 Acetyl-CoA + AMP + 7 Flavin adenine dinucleotide reduced + 8 H+ + 8 Nicotinamide adenine dinucleotide - reduced + Diphosphate in the cytosol. FAO10, no gene assigned.
- ATP + 8 Coenzyme A + 6 Flavin adenine dinucleotide oxidized + 7 H2O + Hexadecenoate (n-C16:1) + 7 Nicotinamide adenine dinucleotide → 8 Acetyl-CoA + AMP + 6 Flavin adenine dinucleotide reduced + 7 H+ + 7 Nicotinamide adenine dinucleotide - reduced + Diphosphate in the cytosol. FAO11, no gene assigned.
- ATP + 9 Coenzyme A + 8 Flavin adenine dinucleotide oxidized + 8 H2O + 8 Nicotinamide adenine dinucleotide + Octadecanoate (n-C18:0) → 9 Acetyl-CoA + AMP + 8 Flavin adenine dinucleotide reduced + 8 H+ + 8 Nicotinamide adenine dinucleotide - reduced + Diphosphate in the cytosol. Fatty acid oxidation (octadecanoate), no gene assigned.